Organism: Saccharomyces cerevisiae S288C
Source: YMDB

## Proteins
Probable 1-acyl-sn-glycerol-3-phosphate acyltransferase (SLC1, YDL052C, P33333); Glycerol-3-phosphate O-acyltransferase 1 (GPT1, YBL011W, P32784); Glycerol-3-phosphate O-acyltransferase 2 (GPT2, YKR067W, P36148); Lysophospholipid acyltransferase (ALE1, YOR175C, Q08548); CDP-diacylglycerol--glycerol-3-phosphate 3-phosphatidyltransferase (PGS1, YCL004W, P25578); Phosphatidate cytidylyltransferase (CDS1, YBR029C, P38221); Cardiolipin synthase (CRD1, YDL142C, Q07560); Lipase 5 (TGL5, YOR081C, Q12043); Lipase 4 (TGL4, YKR089C, P36165); Phosphatidylglycerophosphatase GEP4, mitochondrial (GEP4, YHR100C, P38812); Taz1p (N1NWI7); Cld1p (N1P9W4); Mitochondrial distribution and morphology protein 35 (MDM35, YKL053C-A, O60200); Mitochondrial distribution and morphology protein 10 (MDM10, YAL010C, P18409); Maintenance of mitochondrial morphology protein 1 (MMM1, YLL006W, P41800); Mitochondrial distribution and morphology protein 34 (MDM34, YGL219C, P53083); Phosphatidate cytidylyltransferase, mitochondrial (TAM41, YGR046W, P53230); Protein UPS1, mitochondrial (UPS1, YLR193C, Q05776); Lysophosphatidic acid:oleoyl-CoA acyltransferase 1 (LOA1, YPR139C, Q06508); Mitochondrial distribution and morphology protein 12 (MDM12, YOL009C, Q92328)

## Metabolites
Coenzyme A; Glycerol 3-phosphate; Pyrophosphate; LPA(16:0/0:0); Cytidine triphosphate; Palmityl-CoA; Dihydroxyacetone phosphate; Cytidine monophosphate; NADPH; NADP; hexadec-2-enoyl-CoA; palmitoyl-CoA; hydron; water; phosphate; PA(16:0/16:1(9Z)); CL(12:0/14:1(11Z)/16:1(11Z)/26:1(9Z)); 1-MLCL(0:0/16:0/16:0/16:0); 2-MLCL(16:0/16:0/16:0/0:0); CDP-DG(12:0/14:1(11Z)); CDP-DG(16:1(11Z)/26:1(9Z)); PA(12:0/14:1(11Z)); PGP(16:0/16:0); PG(16:0/16:0); Glycerone phosphate

## Reactions of these enzymes among the pathway's metabolites
1. PA(12:0/14:1(11Z)) + Hydrogen Ion + Cytidine triphosphate => Pyrophosphate + CDP-DG(12:0/14:1(11Z)); enzyme: Phosphatidate cytidylyltransferase (CDS1), Phosphatidate cytidylyltransferase, mitochondrial (TAM41)
2. CDP-DG(12:0/14:1(11Z)) + Glycerol 3-phosphate => PGP(16:0/16:0) + Hydrogen Ion + Cytidine monophosphate; enzyme: CDP-diacylglycerol--glycerol-3-phosphate 3-phosphatidyltransferase (PGS1)
3. PGP(16:0/16:0) + water => phosphate + PG(16:0/16:0); enzyme: Phosphatidylglycerophosphatase GEP4, mitochondrial (GEP4)
4. PG(16:0/16:0) + CDP-DG(16:1(11Z)/26:1(9Z)) => Cytidine monophosphate + Hydrogen Ion + CL(12:0/14:1(11Z)/16:1(11Z)/26:1(9Z)); enzyme: Cardiolipin synthase (CRD1)
5. CL(12:0/14:1(11Z)/16:1(11Z)/26:1(9Z)) => 1-MLCL(0:0/16:0/16:0/16:0); enzyme: Cld1p (N1P9W4)
6. 2-MLCL(16:0/16:0/16:0/0:0) => CL(12:0/14:1(11Z)/16:1(11Z)/26:1(9Z)); enzyme: Taz1p (N1NWI7)

Pathway: Cardiolipin Biosynthesis CL(12:0/14:1(11Z)/16:1(11Z)/26:1(9Z)) (PW006450)